Chloroalkane and chloroalkene degradation - Caulobacter vibrioides CB15
KEGG pathway ccr00625
Organism: Caulobacter vibrioides CB15 (Prokaryotes > Bacteria > Alphaproteobacteria > Caulobacter)
The steps and any description are KEGG's general ones. This genome's genes are matched to them by orthology.
Class: Metabolism > Xenobiotics biodegradation and metabolism

Reactions:
* 1,2-Dichloroethane => 2-Chloroethanol. 1,2-Dichloroethane + H2O <=> 2-Chloroethanol + Hydrochloric acid (R05284, EC 3.8.1.5). Catalysed by haloalkane dehalogenase: CC_1175.
* Chloroacetaldehyde => Chloroacetic acid. Chloroacetaldehyde + NAD+ + H2O <=> Chloroacetic acid + NADH + H+ (R05286, EC 1.2.1.3). Catalysed by aldehyde dehydrogenase (NAD+): CC_0419.
* trans-1,3-Dichloropropene => trans-3-Chloro-2-propene-1-ol. trans-1,3-Dichloropropene + H2O <=> trans-3-Chloro-2-propene-1-ol + Hydrochloric acid (R05367, EC 3.8.1.5). Catalysed by haloalkane dehalogenase: CC_1175.
* trans-3-Chloro-2-propene-1-ol => trans-3-Chloroallyl aldehyde. trans-3-Chloro-2-propene-1-ol + NAD+ <=> trans-3-Chloroallyl aldehyde + NADH + H+ (R05233, EC 1.1.1.1). Catalysed by S-(hydroxymethyl)glutathione dehydrogenase / alcohol dehydrogenase: CC_2516, CC_3029.
* trans-3-Chloroallyl aldehyde => trans-3-Chloroacrylic acid. trans-3-Chloroallyl aldehyde + H2O <=> trans-3-Chloroacrylic acid + 2 H+ (R05237, EC 1.2.1.3). Catalysed by aldehyde dehydrogenase (NAD+): CC_0419.
* cis-1,3-Dichloropropene => cis-3-Chloro-2-propene-1-ol. cis-1,3-Dichloropropene + H2O <=> cis-3-Chloro-2-propene-1-ol + Hydrochloric acid (R05368, EC 3.8.1.5). Catalysed by haloalkane dehalogenase: CC_1175.
* cis-3-Chloro-2-propene-1-ol => cis-3-Chloroallyl aldehyde. cis-3-Chloro-2-propene-1-ol + NAD+ <=> cis-3-Chloroallyl aldehyde + NADH + H+ (R05234, EC 1.1.1.1). Catalysed by S-(hydroxymethyl)glutathione dehydrogenase / alcohol dehydrogenase: CC_2516, CC_3029.
* cis-3-Chloroallyl aldehyde => cis-3-Chloroacrylic acid. cis-3-Chloroallyl aldehyde + H2O <=> cis-3-Chloroacrylic acid + 2 H+ (R05238, EC 1.2.1.3). Catalysed by aldehyde dehydrogenase (NAD+): CC_0419.

Compounds on the reference map, across all species:
CO2; Acetyl-CoA; Glyoxylate; Formate; Formaldehyde; Acetaldehyde; Glycolate; Oxalate; 3-Oxopropanoate; CO; Ethylene glycol; Acetylene; Dichloromethane; Ethylene; Ethylene oxide; trans-1,3-Dichloropropene; cis-1,3-Dichloropropene; trans-3-Chloro-2-propene-1-ol; cis-3-Chloro-2-propene-1-ol; trans-3-Chloroallyl aldehyde; trans-3-Chloroacrylic acid; cis-3-Chloroacrylic acid; 1,2-Dichloroethane; 2-Chloroethanol; Chloroacetaldehyde; Chloroacetic acid; Tetrachloroethene; Trichloroethene; trans-1,2-Dichloroethene; cis-1,2-Dichloroethene; Vinyl chloride; Trichloroethanol; TCE epoxide; Dichloroacetate; Trichloroacetate; Chloral; cis-3-Chloroallyl aldehyde; 1,1,1-Trichloroethane; 1,1-Dichloroethane; Chloroethane; Chloroethylene oxide; 2-Hydroxyethyl-CoM; 2-Chloro-2-hydroxyethyl-CoM

Related pathways:
* Pyruvate metabolism; Glyoxylate and dicarboxylate metabolism; Methane metabolism
